Tryptophan metabolism in Lactobacillus plantarum (strain JDM1)
Subsystem of Path2Models BMID000000141915, a genome-scale metabolic model of Lactobacillus plantarum (strain JDM1). It holds 4 reactions and 2 genes.
The model assigns no subsystems; reactions are grouped by the KEGG pathway of their KEGG reaction, so a group may be only a fragment of its pathway. Arrows are two-way because the pipeline did not curate directions.

- H2O + quinolinate(2-) <=> cis,cis-2-amino-3-(3-oxoprop-1-enyl)but-2-enedioate in the intracellular. R04293, no gene assigned.
- 2-oxoglutarate + L-tryptophan zwitterion <=> 3-(indol-3-yl)pyruvate + L-glutamate in the intracellular. L-Tryptophan:2-oxoglutarate aminotransferase (EC 2.6.1.27), encoded by MetaCyc_GHFY_1103_MONOMER.
- H(+) + NADH(2-) + 3-(indol-3-yl)pyruvate <=> 3-(indol-3-yl)lactate + NAD(+) in the intracellular. Indolelactate:NAD+ oxidoreductase (EC 1.1.1.110), no gene assigned.
- H2O + indole-3-acetamide <=> NH4(+) + indole-3-acetate in the intracellular. Indole-3-acetamide amidohydrolase (EC 3.5.1.4), encoded by MetaCyc_GHFY_91_MONOMER.

Genes: MetaCyc_GHFY_1103_MONOMER, MetaCyc_GHFY_91_MONOMER